Lactobacillus similis DSM 23365 = JCM 2765 (Tjmoutinho/Lactobacillus): Cysteine and methionine metabolism
Organism: Secundilactobacillus similis DSM 23365 = JCM 2765
17 reactions and 17 genes.
The model file names no subsystems; reactions are grouped by the subsystem or pathway that their identifiers have in BiGG, VMH, KEGG or MetaCyc, so a group may be only a fragment of its pathway.

reaction | equation | compartment | EC | gene rule | PMID
rxn00423_c: acetyl-CoA:L-serine O-acetyltransferase | Acetyl-CoA + L-Serine -> CoA + O-Acetyl-L-serine | cytosol | 2.3.1.30 | 1423804_._4_._peg_._327 | -
rxn01021_c: Methylthioadenosine methylthioribohydrolase | H2O + 5-Methylthioadenosine <-> Adenine + 5-Methylthio-D-ribose | cytosol | 3.2.2.16, 3.2.2.9 | 1423804_._4_._peg_._2408 and 1423804_._4_._peg_._2408 | -
rxn00143_c: S-Adenosyl-L-homocysteine homocysteinylribohydrolase | H2O + S-Adenosyl-homocysteine <-> Adenine + S-Ribosylhomocysteine | cytosol | 3.2.2.9 | 1423804_._4_._peg_._2408 and 1423804_._4_._peg_._2408 | -
rxn00566_c: L-Cysteine hydrogen-sulfide-lyase (deaminating; pyruvate-forming) | H2O + L-Cysteine -> NH3 + Pyruvate + H+ + H2S | cytosol | 4.1.99.1, 4.4.1.1, 4.4.1.28 | 1423804_._4_._peg_._326 or 1423804_._4_._peg_._1845 | -
rxn01365_c: D-cysteine sulfide-lyase (deaminating; pyruvate-forming) | H2O + D-Cysteine <-> NH3 + Pyruvate + H+ + H2S | cytosol | 4.4.1.15 | 1423804_._4_._peg_._223 | -
rxn05957_c: O4-succinyl-L-homoserine:hydrogen sulfide S-(3-amino-3-carboxypropyl)transferase | H2S + O-Succinyl-L-homoserine -> Succinate + Homocysteine | cytosol | 2.5.1.-, 2.5.1.48 | 1423804_._4_._peg_._2637 | -
rxn00452_c: S-Adenosyl-L-methionine:L-homocysteine S-methyltransferase | S-Adenosyl-L-methionine + Homocysteine -> S-Adenosyl-homocysteine + L-Methionine + H+ | cytosol | 2.1.1.10 | 1423804_._4_._peg_._333 | -
rxn03052_c: 5-Methyltetrahydropteroyltri-L-glutamate:L-homocysteine S-methyltransferase | Homocysteine + 5-Methyltetrahydropteroyltri-L-glutamate <-> L-Methionine + Tetrahydropteroyltri-L-glutamate | cytosol | 2.1.1.14 | 1423804_._4_._peg_._491 or 1423804_._4_._peg_._850 | -
rxn00126_c: ATP:L-methionine S-adenosyltransferase | H2O + ATP + L-Methionine -> Phosphate + PPi + S-Adenosyl-L-methionine + H+ | cytosol | 2.5.1.6 | 1423804_._4_._peg_._3217 | -
rxn05108_c: 2-keto-4-methylthiobutyrate transamination | L-Glutamate + 4-methylthio 2-oxobutyrate <-> 2-Oxoglutarate + L-Methionine | cytosol | 2.6.1.5, 2.6.1.57 | 1423804_._4_._peg_._883 | -
rxn00952_c: O-acetyl-L-homoserine:hydrogen sulfide S-(3-amino-3-carboxypropyl)transferase | H2S + O-Acetyl-L-homoserine -> Acetate + Homocysteine | cytosol | 2.5.1.49, 4.2.99.10 | 1423804_._4_._peg_._2637 | -
rxn02302_c: O-Acetyl-L-homoserine succinate-lyase (adding cysteine) | L-Cysteine + O-Acetyl-L-homoserine <-> Acetate + H+ + Cystathionine | cytosol | 2.5.1.48 | 1423804_._4_._peg_._1846 | -
rxn01303_c: Acetyl-CoA:L-homoserine O-acetyltransferase | Acetyl-CoA + L-Homoserine -> CoA + O-Acetyl-L-homoserine | cytosol | 2.3.1.31 | 1423804_._4_._peg_._868 | -
rxn06078_c: O-acetyl-L-homoserine acetate-lyase (L-homocysteine forming) | H2S2O3 + O-Acetyl-L-homoserine + trdrd -> Acetate + H+ + Sulfite + Homocysteine + trdox | cytosol | - | 1423804_._4_._peg_._2637 | -
rxn02228_c: 3-Mercaptolactate:NAD+ oxidoreductase | NAD + 3-Mercaptolactate <-> NADH + H+ + Mercaptopyruvate | cytosol | 1.1.1.27 | 1423804_._4_._peg_._1229 or 1423804_._4_._peg_._1400 or 1423804_._4_._peg_._352 | -
rxn01304_c: Succinyl-CoA:L-homoserine O-succinyltransferase | Succinyl-CoA + L-Homoserine -> CoA + O-Succinyl-L-homoserine | cytosol | 2.3.1.46 | 1423804_._4_._peg_._422 | -
rxn00740_c: O-Succinyl-L-homoserine succinate-lyase (deaminating; 2-oxobutanoate-forming) | H2O + O-Succinyl-L-homoserine -> NH3 + Succinate + H+ + 2-Oxobutyrate | cytosol | 2.5.1.48, 4.3.1.- | 1423804_._4_._peg_._1846 | -